One subsystem of 1150298.2426 (emmamglass/ProbioticsAndWomensHealth), a genome-scale metabolic model of Fusicatenibacter saccharivorans: 5 reactions.
The model file names no subsystems; reactions are grouped by the subsystem or pathway that their identifiers have in BiGG, VMH, KEGG or MetaCyc, so a group may be only a fragment of its pathway.

1. 2-oxopent-4-enoate hydratase, EC 4.2.1.80
   Oxopent-4-enoate + H2O <=> 4-Hydroxy-2-oxovalerate  (cytosol)

2. 4-Hydroxy-2-Oxopentanoate Pyruvate-Lyase (Acetaldehyde-Forming), EC 4.1.3.39
   Pyruvate + Acetaldehyde <=> 4-Hydroxy-2-oxovalerate  (cytosol)

3. (S)-3-hydroxyacyl-CoA:NAD+ oxidoreductase, EC 1.1.1.157, 1.1.1.35
   (3S)-3-Hydroxyadipyl-CoA + NAD <=> 3-Oxoadipyl-CoA + NADH + H+  (cytosol)

4. Succinyl-CoA:acetyl-CoA C-acyltransferase, EC 2.3.1.-, 2.3.1.16, 2.3.1.174
   Acetyl-CoA + Succinyl-CoA <=> 3-Oxoadipyl-CoA + CoA  (cytosol)

5. L-phenylalanine:NAD+ oxidoreductase (deaminating), EC 1.4.1.20
   H2O + NAD + L-Phenylalanine <=> Phenylpyruvate + NADH + NH3 + H+  (cytosol)

Subsystem: Phenylalanine metabolism